Ubiquinone and other terpenoid-quinone biosynthesis in Enterococcus faecalis TX0630
Subsystem of AGORA2 Enterococcus faecalis TX0630, a genome-scale metabolic model of Enterococcus faecalis TX0630, version 2.01. It holds 25 reactions and 12 genes.

reaction | equation | compartment | EC | gene rule | PMID
Chorismate pyruvate lyase | chorismate -> 4-hydroxybenzoate + Pyruvate | cytosol | 4.1.3.40 | - | -
Hydroxybenzoate octaprenyltransferase | 4-hydroxybenzoate + all-trans-Octaprenyl diphosphate -> 3-Octaprenyl-4-hydroxybenzoate + Diphosphate | cytosol | 2.5.1.39 | - | -
Octaprenyl-hydroxybenzoate decarboxylase | 3-Octaprenyl-4-hydroxybenzoate + H+ -> 2-Octaprenylphenol + CO2 | cytosol | 4.1.1.- | WP_002380142.1 | -
2-Octaprenylphenol hydroxylase (anaerobic) | 2-Octaprenylphenol + 2 ATP + 3 H2O + NAD+ -> 2-Octaprenyl-6-hydroxyphenol + 2 ADP + 3 H+ + NADH + 2 phosphate | cytosol | - | - | -
2-octaprenyl-6-hydroxyphenol methylase | 2-Octaprenyl-6-hydroxyphenol + S-Adenosyl-L-methionine -> 2-Octaprenyl-6-methoxyphenol + S-Adenosyl-L-homocysteine + H+ | cytosol | 2.1.1.222, 2.1.1.64 | - | -
2-octaprenyl-6-methoxyphenol hydroxylase (anaerobic) | 2-Octaprenyl-6-methoxyphenol + 2 ATP + 3 H2O + NAD+ -> 2-Octaprenyl-6-methoxy-1,4-benzoquinol + 2 ADP + 3 H+ + NADH + 2 phosphate | cytosol | 1.14.13.- | - | -
2-Octaprenyl-6-methoxy-benzoquinol methylase | 2-Octaprenyl-6-methoxy-1,4-benzoquinol + S-Adenosyl-L-methionine -> 2-Octaprenyl-3-methyl-6-methoxy- 1,4-benzoquinol + S-Adenosyl-L-homocysteine + H+ | cytosol | 2.1.1.201 | - | -
2-Octaprenyl-3-methyl-6-methoxy-1,4-benzoquinol hydroxylase (anaerobic) | 2-Octaprenyl-3-methyl-6-methoxy- 1,4-benzoquinol + 2 ATP + 3 H2O + NAD+ -> 2-Octaprenyl-3-methyl-5-hydroxy-6-methoxy-1,4-benzoquinol + 2 ADP + 3 H+ + NADH + 2 phosphate | cytosol | 1.14.13.- | - | -
3-Dimethylubiquinonol 3-methyltransferase | 2-Octaprenyl-3-methyl-5-hydroxy-6-methoxy-1,4-benzoquinol + S-Adenosyl-L-methionine -> S-Adenosyl-L-homocysteine + H+ + Ubiquinol-8 | cytosol | 2.1.1.64 | - | -
S-adenosylmethione,2-demthylmenaquinone methyltransferase (menaquinone 7) | S-Adenosyl-L-homocysteine + Menaquinol 7 + NADP+ -> 2-Demethylmenaquinone 7 + S-Adenosyl-L-methionine + NADPH | cytosol | - | - | -
1,4-dihydroxy-2-naphthoate polyprenyltransferase | 2-Demethylmenaquinone 7 + CO2 + NADH + Diphosphate -> 1,4-Dihydroxy-2-naphthoate + all-trans-Heptaprenyl diphosphate + NAD+ | cytosol | 2.5.1.74 | - | -
1,4-dihydroxy-2-naphthoate octaprenyltransferase (EC 2.5.1.74) | 1,4-Dihydroxy-2-naphthoate + Phytyl diphosphate <-> CO2 + Demethylphylloquinone + H+ + Diphosphate | cytosol | 2.5.1.74 | WP_002360016.1 | -
1,4-dihydroxy-2-naphthoate octaprenyltransferase | 1,4-Dihydroxy-2-naphthoate + all-trans-Octaprenyl diphosphate -> 2-Demethylmenaquinone 8 + CO2 + H+ + Diphosphate | cytosol | - | 749508.3.2955.peg or 749508.3.3080.peg | -
S-adenosylmethione:2-demthylmenaquinone methyltransferase (menaquinone 8) | 2-Demethylmenaquinone 8 + S-Adenosyl-L-methionine <-> S-Adenosyl-L-homocysteine + H+ + Menaquinone 8 | cytosol | - | - | -
1,4-dihydroxy-2-naphthoate octaprenyltransferase | 1,4-Dihydroxy-2-naphthoate + H+ + all-trans-Octaprenyl diphosphate -> 2-Demethylmenaquinol 8 + CO2 + Diphosphate | cytosol | 2.5.1.74 | WP_002360016.1 | -
S-adenosylmethione:2-demthylmenaquinole methyltransferase (menaquinone 8) | 2-Demethylmenaquinol 8 + S-Adenosyl-L-methionine -> S-Adenosyl-L-homocysteine + H+ + Menaquinol 8 | cytosol | 2.1.1.163 | - | -
2 succinyl 6 hydroxy 2 4 cyclohexadiene 1 carboxylate synthase | 2-Oxoglutarate + H+ + Isochorismate <-> 2-Succinyl-6-hydroxy-2,4-cyclohexadiene-1-carboxylate + CO2 + Pyruvate | cytosol | 4.2.99.20, 2.2.1.9 | - | -
O-succinylbenzoate-CoA synthase | 2-Succinyl-6-hydroxy-2,4-cyclohexadiene-1-carboxylate -> H2O + o-Succinylbenzoate | cytosol | 4.2.1.- | 749508.3.3141.peg | -
o-succinylbenzoate-CoA ligase | ATP + CoA + o-Succinylbenzoate -> AMP + Diphosphate + O-Succinylbenzoyl-CoA | cytosol | 6.2.1.26 | 749508.3.3145.peg | -
1,4-dihydroxy-2-naphthoyl-CoA synthase | H+ + O-Succinylbenzoyl-CoA -> 1,4-Dihydroxy-2-naphthoyl-CoA + H2O | cytosol | - | HMPREF9511_RS20300 | -
1,4-dihydroxy-2-naphthoyl-CoA hydrolase | 1,4-Dihydroxy-2-naphthoyl-CoA + H2O -> CoA + 1,4-Dihydroxy-2-naphthoate + H+ | cytosol | - | 749508.3.3147.peg | -
naphthoate synthase | O-Succinylbenzoyl-CoA -> CoA + 1,4-Dihydroxy-2-naphthoate | cytosol | 4.1.3.36 | 749508.3.3146.peg | -
isochorismate synthase | chorismate <-> Isochorismate | cytosol | 5.4.99.6 | 749508.3.3144.peg | -
2-succinyl-5-enolpyruvyl-6-hydroxy-3-cyclohexene-1-carboxylic-acid synthase | 2-Oxoglutarate + H+ + Isochorismate -> 2-Succinyl-5-enolpyruvyl-6-hydroxy-3-cyclohexene-1-carboxylate + CO2 | cytosol | 2.2.1.9 | 749508.3.3143.peg | -
2-succinyl-6-hydroxy-2,4-cyclohexadiene-1-carboxylate synthase | 2-Succinyl-5-enolpyruvyl-6-hydroxy-3-cyclohexene-1-carboxylate -> 2-Succinyl-6-hydroxy-2,4-cyclohexadiene-1-carboxylate + Pyruvate | cytosol | 4.2.99.20 | 749508.3.3142.peg | -